Cardiolipin Biosynthesis CL(i-14:0/i-16:0/a-25:0/a-21:0) (SMP0063049, PW064008)

Organism: Homo sapiens
Category: Disease

Reactions:
1. NADH + Dihydroxyacetone phosphate + Hydrogen Ion => NAD + Glycerol 3-phosphate; catalysed by Glycerol-3-phosphate dehydrogenase [NAD(+)], cytoplasmic (GPD1)
2. Isotetradecanoyl-CoA + Glycerol 3-phosphate => Coenzyme A + LPA(i-14:0/0:0); catalysed by Glycerol-3-phosphate acyltransferase 1, mitochondrial (GPAM)
3. LPA(i-14:0/0:0) + Isohexadecanoyl-CoA => Coenzyme A + PA(i-14:0/i-16:0); catalysed by 1-acyl-sn-glycerol-3-phosphate acyltransferase epsilon (AGPAT5)
4. Cytidine triphosphate + PA(i-14:0/i-16:0) => CDP-DG(i-14:0/i-16:0) + Pyrophosphate; catalysed by Phosphatidate cytidylyltransferase 2 (CDS2); EC 2.7.7.41
5. CDP-DG(i-14:0/i-16:0) + Glycerol 3-phosphate => Cytidine monophosphate + PGP(i-14:0/i-16:0); catalysed by CDP-diacylglycerol--glycerol-3-phosphate 3-phosphatidyltransferase, mitochondrial (PGS1); EC 2.7.8.5
6. Water + PGP(i-14:0/i-16:0) => PG(i-14:0/i-16:0) + Phosphate; catalysed by Phosphatidylglycerophosphatase and protein-tyrosine phosphatase 1 (PTPMT1)
7. PG(i-14:0/i-16:0) + CDP-DG(a-25:0/a-21:0) => Cytidine monophosphate + CL(i-14:0/i-16:0/a-25:0/a-21:0); catalysed by Cardiolipin synthase (CRLS1)

Linked pathways:
Glycolysis via Dihydroxyacetone phosphate

Proteins:
Phosphatidate cytidylyltransferase 2 (CDS2, O95674); Cardiolipin synthase (CRLS1, Q9UJA2); CDP-diacylglycerol--glycerol-3-phosphate 3-phosphatidyltransferase, mitochondrial (PGS1, Q32NB8); Glycerol-3-phosphate acyltransferase 1, mitochondrial (GPAM, Q9HCL2); Glycerol-3-phosphate dehydrogenase [NAD(+)], cytoplasmic (GPD1, P21695); Phosphatidylglycerophosphatase and protein-tyrosine phosphatase 1 (PTPMT1, Q8WUK0); 1-acyl-sn-glycerol-3-phosphate acyltransferase epsilon (AGPAT5, Q9NUQ2)

Metabolites:
CDP-DG(a-25:0/a-21:0); CDP-DG(i-14:0/i-16:0); CL(i-14:0/i-16:0/a-25:0/a-21:0); Coenzyme A; Cytidine monophosphate; Cytidine triphosphate; Dihydroxyacetone phosphate; Glycerol 3-phosphate; Hydrogen Ion; Isohexadecanoyl-CoA; Isotetradecanoyl-CoA; LPA(i-14:0/0:0); NAD; NADH; PA(i-14:0/i-16:0); PG(i-14:0/i-16:0); PGP(i-14:0/i-16:0); Phosphate; Pyrophosphate; Water

Summary:
Cardiolipin (CL) is an important component of the inner mitochondrial membrane where it constitutes about 20% of the total lipid composition. It is essential for the optimal function of numerous enzymes that are involved in mitochondrial energy metabolism. (Wikipedia) Cardiolipin biosynthesis occurs mainly in the mitochondria, but there also exists an alternative synthesis route for CDP-diacylglycerol that takes place in the endoplasmic reticulum. This second route may supplement this pathway. All membrane-localized enzymes are coloured dark green in the image. First, dihydroxyacetone phosphate (or glycerone phosphate) from glycolysis is used by the cytosolic enzyme glycerol-3-phosphate dehydrogenase [NAD(+)] to synthesize sn-glycerol 3-phosphate. Second, the mitochondrial outer membrane enzyme glycerol-3-phosphate acyltransferase esterifies an acyl-group to the sn-1 position of sn-glycerol 3-phosphate to form 1-acyl-sn-glycerol 3-phosphate (lysophosphatidic acid or LPA). Third, the enzyme 1-acyl-sn-glycerol-3-phosphate acyltransferase converts LPA into phosphatidic acid (PA or 1,2-diacyl-sn-glycerol 3-phosphate) by esterifying an acyl-group to the sn-2 position of the glycerol backbone. PA is then transferred to the inner mitochondrial membrane to continue cardiolipin synthesis. Fourth, magnesium-dependent phosphatidate cytidylyltransferase catalyzes the conversion of PA into CDP-diacylglycerol. Fifth, CDP-diacylglycerol--glycerol-3-phosphate 3-phosphatidyltransferase synthesizes phosphatidylglycerophosphate (PGP). Sixth, phosphatidylglycerophosphatase and protein-tyrosine phosphatase dephosphorylates PGP to form phosphatidylglycerol (PG). Last, cardiolipin synthase catalyzes the synthesis of cardiolipin by transferring a phosphatidyl group from a second CDP-diacylglycerol to PG. It requires a divalent metal cation cofactor. Newly synthesized cardiolipins undergo remodeling, a process carried out by the enzyme tafazzin. A mutated tafazzin gene disrupts this post-synthetic remodeling and causes Barth syndrome (BTHS), an X-linked human disease (PMID: 16973164). BTHS patients seem to lack acyl specificity and consequently, many potential cardiolipin species can exist (PMID: 16226238).

References:
PMID 16678169, PMID 21173190, PMID 22409430, PMID 18238778, PMID 16460752, PMID 24549054, PMID 7772607, PMID 14702039, PMID 17974005